superoxide radicals degradation in an organism or community that the file does not name
Subsystem of A_muciniphila_BAA835 (cumbof/muODE), a genome-scale metabolic model of an organism or community that the file does not name. It holds 4 reactions and 1 gene.

1. hydrogen-peroxide:hydrogen-peroxide oxidoreductase (rxn00006_c0), EC 1.11.1.6, 1.11.1.21
   2 H2O2 => 2 H2O + O2  (cytosol)
   Genes: NC_010655_1_2080

2. methanol:hydrogen-peroxide oxidoreductase (rxn00427_c0), EC 1.11.1.6, 1.11.1.21
   H2O2 + Methanol => 2 H2O + Formaldehyde  (cytosol)
   Genes: NC_010655_1_2080

3. Hydorogen-peroxide:hydrogen-peroxide oxidoreductase (rxn01932_c0), EC 1.11.1.6, 1.11.1.21
   3 O2 + 2 3-Hydroxyanthranilate => 3 H2O2 + Cinnavalininate  (cytosol)
   Genes: NC_010655_1_2080

4. Hydorogen-peroxide:hydrogen-peroxide oxidoreductase (rxn11962_c0), EC 1.11.1.6, 1.11.1.21
   4 O2 + 2 3-Hydroxyanthranilate => 2 H+ + 2 H2O2 + Cinnavalininate + 2 O2-  (cytosol)
   Genes: NC_010655_1_2080